Cardiolipin Biosynthesis CL(12:0/16:0/18:0/18:1(11Z)) (PW007214)

Organism: Saccharomyces cerevisiae S288C
Source: YMDB

Proteins
Probable 1-acyl-sn-glycerol-3-phosphate acyltransferase (SLC1, YDL052C, P33333); Glycerol-3-phosphate O-acyltransferase 1 (GPT1, YBL011W, P32784); Glycerol-3-phosphate O-acyltransferase 2 (GPT2, YKR067W, P36148); Lysophospholipid acyltransferase (ALE1, YOR175C, Q08548); CDP-diacylglycerol--glycerol-3-phosphate 3-phosphatidyltransferase (PGS1, YCL004W, P25578); Phosphatidate cytidylyltransferase (CDS1, YBR029C, P38221); Cardiolipin synthase (CRD1, YDL142C, Q07560); Lipase 5 (TGL5, YOR081C, Q12043); Lipase 4 (TGL4, YKR089C, P36165); Phosphatidylglycerophosphatase GEP4, mitochondrial (GEP4, YHR100C, P38812); Taz1p (N1NWI7); Cld1p (N1P9W4); Mitochondrial distribution and morphology protein 35 (MDM35, YKL053C-A, O60200); Mitochondrial distribution and morphology protein 10 (MDM10, YAL010C, P18409); Maintenance of mitochondrial morphology protein 1 (MMM1, YLL006W, P41800); Mitochondrial distribution and morphology protein 34 (MDM34, YGL219C, P53083); Phosphatidate cytidylyltransferase, mitochondrial (TAM41, YGR046W, P53230); Protein UPS1, mitochondrial (UPS1, YLR193C, Q05776); Lysophosphatidic acid:oleoyl-CoA acyltransferase 1 (LOA1, YPR139C, Q06508); Mitochondrial distribution and morphology protein 12 (MDM12, YOL009C, Q92328)

Metabolites
Coenzyme A; Glycerol 3-phosphate; Pyrophosphate; LPA(16:0/0:0); Cytidine triphosphate; Palmityl-CoA; Dihydroxyacetone phosphate; Cytidine monophosphate; NADPH; NADP; hexadec-2-enoyl-CoA; palmitoyl-CoA; hydron; water; phosphate; PA(12:0/16:0); PA(16:0/16:1(9Z)); CL(12:0/16:0/18:0/18:1(11Z)); 1-MLCL(0:0/12:0/16:0/18:0); 2-MLCL(12:0/16:0/18:0/0:0); CDP-DG(12:0/16:0); CDP-DG(18:0/18:1(11Z)); PGP(16:0/16:0); PG(16:0/16:0); Glycerone phosphate

Reactions of these enzymes among the pathway's metabolites
1. PA(12:0/16:0) + Hydrogen Ion + Cytidine triphosphate => Pyrophosphate + CDP-DG(12:0/16:0); enzyme: Phosphatidate cytidylyltransferase (CDS1), Phosphatidate cytidylyltransferase, mitochondrial (TAM41)
2. CDP-DG(12:0/16:0) + Glycerol 3-phosphate => PGP(16:0/16:0) + Hydrogen Ion + Cytidine monophosphate; enzyme: CDP-diacylglycerol--glycerol-3-phosphate 3-phosphatidyltransferase (PGS1)
3. PGP(16:0/16:0) + water => phosphate + PG(16:0/16:0); enzyme: Phosphatidylglycerophosphatase GEP4, mitochondrial (GEP4)
4. PG(16:0/16:0) + CDP-DG(18:0/18:1(11Z)) => Cytidine monophosphate + Hydrogen Ion + CL(12:0/16:0/18:0/18:1(11Z)); enzyme: Cardiolipin synthase (CRD1)
5. CL(12:0/16:0/18:0/18:1(11Z)) => 1-MLCL(0:0/12:0/16:0/18:0); enzyme: Cld1p (N1P9W4)
6. 2-MLCL(12:0/16:0/18:0/0:0) => CL(12:0/16:0/18:0/18:1(11Z)); enzyme: Taz1p (N1NWI7)